AGORA2 Cutibacterium acnes HL013PA2: Fructose and mannose metabolism
Organism: Cutibacterium acnes HL013PA2
19 reactions and 48 genes.

1. ATP:D-allose 6-phosphotransferase (A6PT)
   D-Allose + ATP ⇌ ADP + D-Allose 6-phosphate + H+  (cytosol)
   Genes: WP_002520522.1

2. D-Fructose 2-phosphate phosphatase (DF2PP)
   beta-D-Fructose 2-phosphate + H2O ⇌ D-Fructose + H+ + phosphate  (cytosol)
   Genes: WP_032497236.1

3. Hexokinase (D-Fructose:ATP) (HEX7), EC 2.7.1.1, 2.7.1.4
   ATP + D-Fructose → ADP + D-Fructose 6-phosphate + H+  (cytosol)
   KEGG R00867; MetaNetX MNXR100614

4. ADP:D-fructose-6-phosphate 1-phosphotransferase (ADP1P)
   ADP + D-Fructose 6-phosphate ⇌ AMP + D-Fructose 1,6-bisphosphate + H+  (cytosol)
   Genes: HMPREF9568_RS02335 or WP_002515739.1 or HMPREF9568_RS03700 or WP_002516803.1

5. Mannose-6-Phosphate Isomerase (MAN6PI), EC 5.3.1.8
   D-Mannose 6-phosphate ⇌ D-Fructose 6-phosphate  (cytosol)
   Genes: (HMPREF9568_RS09890 or HMPREF9568_RS05730 or HMPREF9568_RS03655) or (WP_002515893.1 or WP_002516659.1)
   KEGG R01819; MetaNetX MNXR101382

6. Ketohexokinase (KHK), EC 2.7.1.3
   ATP + D-Fructose → ADP + D-Fructose 1-phosphate + H+  (cytosol)
   Genes: HMPREF9568_RS09130
   Rhea 18148; KEGG R00866; MetaNetX MNXR100936

7. D-Fructose 1-Phosphate D-Glyceraldehyde-3-Phosphate-Lyase (FBA2), EC 4.1.2.13
   D-Fructose 1-phosphate ⇌ Dihydroxyacetone phosphate + D-Glyceraldehyde  (cytosol)
   Genes: HMPREF9568_RS09645
   Rhea 30854; KEGG R02568; MetaNetX MNXR99460

8. Triokinase (TRIOK), EC 2.7.1.28
   ATP + D-Glyceraldehyde → ADP + Glyceraldehyde 3-phosphate + H+  (cytosol)
   Genes: HMPREF9568_RS12225 or HMPREF9568_RS12780 or HMPREF9568_RS00615 or HMPREF9568_RS11695 or HMPREF9568_RS12720 or HMPREF9568_RS00665 or HMPREF9568_RS00965 or HMPREF9568_RS01780 or HMPREF9568_RS03820 or HMPREF9568_RS0111495 or HMPREF9568_RS04805 or HMPREF9568_RS02750 or WP_073842130.1 or HMPREF9568_RS03355 or HMPREF9568_RS00675 or HMPREF9568_RS12385 or HMPREF9568_RS08600 or HMPREF9568_RS0111560
   KEGG R01059; MetaNetX MNXR104940

9. xylose isomerase (XYLI2), EC 5.3.1.5
   D-glucose ⇌ D-Fructose  (cytosol)
   Genes: WP_002516362.1 or HMPREF9568_RS10135
   MetaNetX MNXR93649

10. ATP:erythritol 4-phosphotransferase (ETLPT)
   ATP + Erythritol ⇌ ADP + D-Erythritol 4-phosphate  (cytosol)
   Genes: WP_002515920.1 or HMPREF9568_RS03380

11. Fructose-2, 6-Bisphosphate 2-Phosphatase (FBP26), EC 3.1.3.46
   beta-D-fructofuranose 2,6-bisphosphate(4-) + H2O → D-Fructose 6-phosphate + phosphate  (cytosol)
   Genes: HMPREF9568_RS09965 or HMPREF9568_RS09970
   KEGG R02731; MetaNetX MNXR99466

12. L-fucose isomerase (FCI), EC 5.3.1.25
   L-fucose ⇌ L-fuculose  (cytosol)
   Genes: HMPREF9568_RS07620 or HMPREF9568_RS07625
   MetaNetX MNXR2192

13. Fucokinase (FK), EC 2.7.1.52
   ATP + L-fucose → ADP + L-Fucose 1-phosphate + H+  (cytosol)
   Genes: WP_002515850.1 or HMPREF9568_RS04325
   MetaNetX MNXR99595

14. mannose-1-phosphate guanylyltransferase (MAN1PT), EC 2.7.7.13
   GTP + H+ + D-Mannose 1-phosphate → GDP-alpha-D-mannose(2-) + Diphosphate  (cytosol)
   Genes: (HMPREF9568_RS10450 or WP_002516532.1) or (HMPREF9568_RS10450 or WP_002516532.1)
   Rhea 15232; KEGG R00885; MetaNetX MNXR101375

15. mannitol:NAD+ 1-oxidoreductase (MNLOR)
   D-Mannitol + NAD+ ⇌ H+ + D-Mannose + NADH  (cytosol)
   Genes: WP_002518532.1

16. Hexokinase (D-Mannose:ATP) (HEX4), EC 2.7.1.1, 2.7.1.7
   ATP + D-Mannose → ADP + H+ + D-Mannose 6-phosphate  (cytosol)
   Rhea 11031; KEGG R01326; MetaNetX MNXR95795

17. Phosphomannomutase (PMANM), EC 5.4.2.8
   D-Mannose 1-phosphate ⇌ D-Mannose 6-phosphate  (cytosol)
   Genes: WP_002516528.1
   Rhea 11143; KEGG R01818; MetaNetX MNXR101729

18. D-Sorbitol Dehydrogenase (D-Fructose Producing) (SBTD_D2), EC 1.1.1.14, 1.1.1.15
   NAD+ + D-glucitol → D-Fructose + H+ + NADH  (cytosol)
   Genes: HMPREF9568_RS00900
   KEGG R00875; MetaNetX MNXR104283

19. salicylaldehyde:NAD+ oxidoreductase (SCALDOR)
   H2O + NAD+ + Salicylaldehyde ⇌ 2 H+ + NADH + Salicylic acid, o-Hydroxybenzoic acid  (cytosol)
   Genes: WP_011183651.1 or HMPREF9568_RS05145